# Cardiolipin Biosynthesis CL(16:0/i-22:0/i-24:0/25:0) (SMP0283581)

Organism: Mus musculus
Category: Metabolite Pathway / Metabolic

## Summary
Cardiolipin (CL) is an important component of the inner mitochondrial membrane where it constitutes about 20% of the total lipid composition. It is essential for the optimal function of numerous enzymes that are involved in mitochondrial energy metabolism (Wikipedia). Cardiolipin biosynthesis occurs mainly in the mitochondria, but there also exists an alternative synthesis route for CDP-diacylglycerol that takes place in the endoplasmic reticulum. This second route may supplement this pathway. All membrane-localized enzymes are coloured dark green in the image. First, dihydroxyacetone phosphate (or glycerone phosphate) from glycolysis is used by the cytosolic enzyme glycerol-3-phosphate dehydrogenase [NAD(+)] to synthesize sn-glycerol 3-phosphate. Second, the mitochondrial outer membrane enzyme glycerol-3-phosphate acyltransferase esterifies an acyl-group to the sn-1 position of sn-glycerol 3-phosphate to form 1-acyl-sn-glycerol 3-phosphate (lysophosphatidic acid or LPA). Third, the enzyme 1-acyl-sn-glycerol-3-phosphate acyltransferase converts LPA into phosphatidic acid (PA or 1,2-diacyl-sn-glycerol 3-phosphate) by esterifying an acyl-group to the sn-2 position of the glycerol backbone. PA is then transferred to the inner mitochondrial membrane to continue cardiolipin synthesis. Fourth, magnesium-dependent phosphatidate cytidylyltransferase catalyzes the conversion of PA into CDP-diacylglycerol. Fifth, CDP-diacylglycerol--glycerol-3-phosphate 3-phosphatidyltransferase synthesizes phosphatidylglycerophosphate (PGP). Sixth, phosphatidylglycerophosphatase and protein-tyrosine phosphatase dephosphorylates PGP to form phosphatidylglycerol (PG). Last, cardiolipin synthase catalyzes the synthesis of cardiolipin by transferring a phosphatidyl group from a second CDP-diacylglycerol to PG. It requires a divalent metal cation cofactor.

## References
PMID 3027100, PMID 3755721, PMID 3015943, PMID 1721057, PMID 16682971, PMID 16141072